Metabolic pathways - Leucobacter luti (part 3 of 6)
KEGG pathway llut01100
Organism: Leucobacter luti (Prokaryotes > Bacteria > Actinomycetota > Leucobacter)
Derived from the reference map by orthology, which does not show that the pathway is active here.

## Methylcitrate cycle (module M00982, partly present)
- Alternative to steps 2-3: 2-Methylcitrate <=> (Z)-But-2-ene-1,2,3-tricarboxylate. 2-Methylcitrate <=> (Z)-But-2-ene-1,2,3-tricarboxylate + H2O (R04424, EC 4.2.1.79). Catalysed by 2-methylcitrate dehydratase: K1X41_03740.
4) (Z)-But-2-ene-1,2,3-tricarboxylate <=> (2S,3R)-3-Hydroxybutane-1,2,3-tricarboxylate. (2S,3R)-3-Hydroxybutane-1,2,3-tricarboxylate <=> (Z)-But-2-ene-1,2,3-tricarboxylate + H2O (R04425, EC 4.2.1.99). Catalysed by aconitate hydratase A / 2-methylisocitrate dehydratase: acnA.
5) (2S,3R)-3-Hydroxybutane-1,2,3-tricarboxylate <=> Succinate. (2S,3R)-3-Hydroxybutane-1,2,3-tricarboxylate <=> Pyruvate + Succinate (R00409, EC 4.1.3.30). Catalysed by isocitrate/methylisocitrate lyase: K1X41_00440; methylisocitrate lyase: prpB (K1X41_03735).
6) Succinate <=> Fumarate. Reaction R02164 (sdhA, K1X41_13660, K1X41_11290, sdhC, K1X41_11280), as in step 8 of module M00009.
7) Fumarate <=> (S)-Malate. Reaction R01082. No gene is listed for this step.
8) (S)-Malate <=> Oxaloacetate. Reaction R00342 (K1X41_03595), as in step 6 of module M00012. Alternatively: Reaction R00361 (mqo), as in step 10 of module M00009.

## Menaquinone biosynthesis, chorismate (+ polyprenyl-PP) => menaquinol (module M00116, partly present)
1) Chorismate <=> Isochorismate. Reaction R01717. No gene is listed for this step.
2) Isochorismate <=> 2-Succinyl-5-enolpyruvyl-6-hydroxy-3-cyclohexene-1-carboxylate. Reaction R08165. No gene is listed for this step.
3) 2-Succinyl-5-enolpyruvyl-6-hydroxy-3-cyclohexene-1-carboxylate <=> (1R,6R)-6-Hydroxy-2-succinylcyclohexa-2,4-diene-1-carboxylate. Reaction R08166. No gene is listed for this step.
4) (1R,6R)-6-Hydroxy-2-succinylcyclohexa-2,4-diene-1-carboxylate <=> 2-Succinylbenzoate. 2-Succinylbenzoate + H2O <=> (1R,6R)-6-Hydroxy-2-succinylcyclohexa-2,4-diene-1-carboxylate (R04031, EC 4.2.1.113). Catalysed by o-succinylbenzoate synthase: K1X41_10685.
5) 2-Succinylbenzoate <=> 2-Succinylbenzoyl-CoA. ATP + 2-Succinylbenzoate + CoA <=> AMP + Diphosphate + 2-Succinylbenzoyl-CoA (R04030, EC 6.2.1.26). Catalysed by o-succinylbenzoate---CoA ligase: K1X41_10710.
6) 2-Succinylbenzoyl-CoA <=> 1,4-Dihydroxy-2-naphthoyl-CoA. 2-Succinylbenzoyl-CoA <=> 1,4-Dihydroxy-2-naphthoyl-CoA + H2O (R07263, EC 4.1.3.36). Catalysed by naphthoate synthase: K1X41_10695.
7) 1,4-Dihydroxy-2-naphthoyl-CoA <=> 1,4-Dihydroxy-2-naphthoate. Reaction R07262. No gene is listed for this step.
8) 1,4-Dihydroxy-2-naphthoate + all-trans-Polyprenyl diphosphate <=> Demethylmenaquinol. all-trans-Polyprenyl diphosphate + 1,4-Dihydroxy-2-naphthoate <=> Demethylmenaquinol + Diphosphate + CO2 (R10757, EC 2.5.1.74). Catalysed by 1,4-dihydroxy-2-naphthoate polyprenyltransferase: K1X41_10715.
9) Demethylmenaquinol <=> Menaquinol. Demethylmenaquinol + S-Adenosyl-L-methionine <=> Menaquinol + S-Adenosyl-L-homocysteine (R09736, EC 2.1.1.163). Catalysed by demethylmenaquinone methyltransferase / 2-methoxy-6-polyprenyl-1,4-benzoquinol methylase: K1X41_10775.

## Phenylacetate degradation, phenylaxetate => acetyl-CoA/succinyl-CoA (module M00878, partly present)
1) Phenylacetic acid <=> Phenylacetyl-CoA. ATP + Phenylacetic acid + CoA <=> AMP + Diphosphate + Phenylacetyl-CoA (R02539, EC 6.2.1.30). Catalysed by phenylacetate-CoA ligase: paaF (K1X41_05040).
2) Phenylacetyl-CoA <=> 2-(1,2-Epoxy-1,2-dihydrophenyl)acetyl-CoA. Phenylacetyl-CoA + Oxygen + NADPH + H+ <=> 2-(1,2-Epoxy-1,2-dihydrophenyl)acetyl-CoA + H2O + NADP+ (R09838, EC 1.14.13.149). Catalysed by ring-1,2-phenylacetyl-CoA epoxidase subunit PaaA: paaA (K1X41_05050); ring-1,2-phenylacetyl-CoA epoxidase subunit PaaB: paaB (K1X41_05055); ring-1,2-phenylacetyl-CoA epoxidase subunit PaaC: paaC (K1X41_05060); ring-1,2-phenylacetyl-CoA epoxidase subunit PaaD: paaJ (K1X41_05065); ring-1,2-phenylacetyl-CoA epoxidase subunit PaaE: paaK (K1X41_05070).
3) 2-(1,2-Epoxy-1,2-dihydrophenyl)acetyl-CoA <=> 2-Oxepin-2(3H)-ylideneacetyl-CoA. Reaction R09837. No gene is listed for this step.
4) 2-Oxepin-2(3H)-ylideneacetyl-CoA <=> 3-Oxo-5,6-dehydrosuberyl-CoA semialdehyde. Reaction R09836. No gene is listed for this step.
5) 3-Oxo-5,6-dehydrosuberyl-CoA semialdehyde <=> 3-Oxo-5,6-dehydrosuberyl-CoA. Reaction R09820. No gene is listed for this step.
6) 3-Oxo-5,6-dehydrosuberyl-CoA <=> 5-Carboxy-2-pentenoyl-CoA. Reaction R09839. No gene is listed for this step.
7) 5-Carboxy-2-pentenoyl-CoA <=> (3S)-3-Hydroxyadipyl-CoA. 5-Carboxy-2-pentenoyl-CoA + H2O <=> (3S)-3-Hydroxyadipyl-CoA (R06942, EC 4.2.1.17). Catalysed by enoyl-CoA hydratase: K1X41_03725.
8) (3S)-3-Hydroxyadipyl-CoA <=> 3-Oxoadipyl-CoA. (3S)-3-Hydroxyadipyl-CoA + NAD+ <=> 3-Oxoadipyl-CoA + NADH + H+ (R06941, EC 1.1.1.157). Catalysed by 3-hydroxybutyryl-CoA dehydrogenase: K1X41_00545, K1X41_05025, K1X41_10510.
9) 3-Oxoadipyl-CoA <=> Succinyl-CoA. Succinyl-CoA + Acetyl-CoA <=> CoA + 3-Oxoadipyl-CoA (R00829, EC 2.3.1.16). Catalysed by acetyl-CoA acyltransferase: K1X41_01335.

## Pyrimidine deoxyribonucleotide biosynthesis, UDP => dTTP (module M00938, partly present)
1) UDP <=> dUDP. Reaction R02018 (nrdE, nrdF), as in step 7 of module M00053.
2) dUDP <=> dUTP. Reaction R02331 (ndk), as in step 8 of module M00053.
3) dUTP <=> dUMP. dUTP + H2O <=> dUMP + Diphosphate (R02100, EC 3.6.1.23). Catalysed by dUTP diphosphatase: dut (K1X41_01300).
4) dUMP <=> dTMP. dUMP + 5,10-Methylenetetrahydrofolate <=> Dihydrofolate + dTMP (R02101, EC 2.1.1.45). Catalysed by thymidylate synthase: K1X41_04090.
5) dTMP <=> dTDP. Reaction R02094. No gene is listed for this step.
6) dTDP <=> dTTP. ATP + dTDP <=> ADP + dTTP (R02093, EC 2.7.4.6). Catalysed by nucleoside-diphosphate kinase: ndk.

## Pantothenate biosynthesis, valine/L-aspartate => pantothenate (module M00119, partly present)
1) L-Valine <=> 3-Methyl-2-oxobutanoic acid. Reaction R01214 (K1X41_03010), as in step 5 of module M00019.
2) 3-Methyl-2-oxobutanoic acid <=> 2-Dehydropantoate. 5,10-Methylenetetrahydrofolate + 3-Methyl-2-oxobutanoic acid + H2O <=> Tetrahydrofolate + 2-Dehydropantoate (R01226, EC 2.1.2.11). Catalysed by 3-methyl-2-oxobutanoate hydroxymethyltransferase: panB (K1X41_11130).
3) 2-Dehydropantoate <=> (R)-Pantoate. Reaction R02472. No gene is listed for this step.
4) New starting compound: L-Aspartate <=> beta-Alanine. L-Aspartate <=> beta-Alanine + CO2 (R00489, EC 4.1.1.15). Catalysed by glutamate decarboxylase: K1X41_09985, K1X41_10565.
5) (R)-Pantoate + beta-Alanine <=> Pantothenate. ATP + (R)-Pantoate + beta-Alanine <=> AMP + Diphosphate + Pantothenate (R02473, EC 6.3.2.1). Catalysed by pantoate--beta-alanine ligase: panC (K1X41_11125).

## Fatty acid biosynthesis, initiation (module M00082, partly present)
1) Acetyl-CoA <=> Malonyl-CoA. ATP + Acetyl-CoA + HCO3- <=> ADP + Orthophosphate + Malonyl-CoA (R00742, EC 6.4.1.2). Catalysed by acetyl-CoA/propionyl-CoA/long-chain acyl-CoA carboxylase, biotin carboxylase, biotin carboxyl carrier protein: K1X41_11100.
2) Malonyl-CoA <=> Malonyl-[acyl-carrier protein]. Malonyl-CoA + Acyl-carrier protein <=> CoA + Malonyl-[acyl-carrier protein] (R01626, EC 2.3.1.39). Catalysed by [acyl-carrier-protein] S-malonyltransferase: K1X41_01085.
3) From the substrate of step 1: Acetyl-CoA <=> Acetyl-[acyl-carrier protein]. Reaction R01624. No gene is listed for this step.
4) Acetyl-[acyl-carrier protein] + Malonyl-[acyl-carrier protein] <=> Acetoacetyl-[acp]. Acetyl-[acyl-carrier protein] + Malonyl-[acyl-carrier protein] <=> Acetoacetyl-[acp] + CO2 + Acyl-carrier protein (R04355, EC 2.3.1.179). Catalysed by 3-oxoacyl-[acyl-carrier-protein] synthase II: K1X41_01070.
- Alternative to steps 3-4: Acetyl-CoA + Malonyl-[acyl-carrier protein] <=> Acetoacetyl-[acp]. Acetyl-CoA + Malonyl-[acyl-carrier protein] <=> Acetoacetyl-[acp] + CoA + CO2 (R10707, EC 2.3.1.180). Catalysed by 3-oxoacyl-[acyl-carrier-protein] synthase III: K1X41_01080.

## Semi-phosphorylative Entner-Doudoroff pathway, gluconate => glycerate-3P (module M00308, partly present)
1) D-Gluconic acid <=> 2-Dehydro-3-deoxy-D-gluconate. Reaction R01538. No gene is listed for this step.
2) 2-Dehydro-3-deoxy-D-gluconate <=> 2-Dehydro-3-deoxy-6-phospho-D-gluconate. ATP + 2-Dehydro-3-deoxy-D-gluconate <=> ADP + 2-Dehydro-3-deoxy-6-phospho-D-gluconate (R01541, EC 2.7.1.45). Catalysed by 2-dehydro-3-deoxygluconokinase: K1X41_09705.
3) 2-Dehydro-3-deoxy-6-phospho-D-gluconate <=> D-Glyceraldehyde 3-phosphate + Pyruvate (R05605, EC 4.1.2.14). Catalysed by 2-dehydro-3-deoxyphosphogluconate aldolase / (4S)-4-hydroxy-2-oxoglutarate aldolase: K1X41_09700.
4) D-Glyceraldehyde 3-phosphate <=> 3-Phospho-D-glyceroyl phosphate. Reaction R01061 (K1X41_01170, gap), as in step 6 of module M00001.
5) 3-Phospho-D-glyceroyl phosphate <=> 3-Phospho-D-glycerate. Reaction R01512 (K1X41_01725), as in step 7 of module M00001.

## Molybdenum cofactor biosynthesis, GTP => molybdenum cofactor (module M00880, partly present)
1) GTP <=> (8S)-3',8-Cyclo-7,8-dihydroguanosine 5'-triphosphate. GTP + S-Adenosyl-L-methionine + Reduced acceptor <=> (8S)-3',8-Cyclo-7,8-dihydroguanosine 5'-triphosphate + 5'-Deoxyadenosine + L-Methionine + Acceptor (R09394, EC 4.1.99.22). Catalysed by GTP 3',8-cyclase: moaA (K1X41_04475).
2) (8S)-3',8-Cyclo-7,8-dihydroguanosine 5'-triphosphate <=> Precursor Z. (8S)-3',8-Cyclo-7,8-dihydroguanosine 5'-triphosphate + H2O <=> Precursor Z + Diphosphate (R11372, EC 4.6.1.17). Catalysed by cyclic pyranopterin monophosphate synthase: moaC (K1X41_04505).
3) Precursor Z <=> Molybdopterin. Precursor Z + 2 Thiocarboxy-[sulfur-carrier protein] <=> Molybdopterin + 2 Sulfur-carrier protein (R09395, EC 2.8.1.12). Catalysed by molybdopterin synthase catalytic subunit: K1X41_04480.
4) Molybdopterin <=> Adenylated molybdopterin. Reaction R09726. No gene is listed for this step.
5) Adenylated molybdopterin <=> Molybdoenzyme molybdenum cofactor. Adenylated molybdopterin + Molybdate <=> Molybdoenzyme molybdenum cofactor + AMP + H2O (R09735, EC 2.10.1.1). Catalysed by molybdopterin molybdotransferase: K1X41_04500.

## Ornithine-ammonia cycle (module M00978, partly present)
1) Ammonia <=> L-Glutamine. ATP + L-Glutamate + Ammonia <=> ADP + Orthophosphate + L-Glutamine (R00253, EC 6.3.1.2). Catalysed by glutamine synthetase: glnA (K1X41_01215), glnA (K1X41_01225), K1X41_13775.
2) L-Glutamine <=> Carbamoyl phosphate. Reaction R00575 (carB, carA), as in step 1 of module M00051.
3) Carbamoyl phosphate <=> L-Citrulline. Carbamoyl phosphate + L-Ornithine <=> Orthophosphate + L-Citrulline (R01398, EC 2.1.3.3). Catalysed by ornithine carbamoyltransferase: argF (K1X41_05845).
4) L-Citrulline <=> N-(L-Arginino)succinate. ATP + L-Citrulline + L-Aspartate <=> AMP + Diphosphate + N-(L-Arginino)succinate (R01954, EC 6.3.4.5). Catalysed by argininosuccinate synthase: argG (K1X41_03590).
5) N-(L-Arginino)succinate <=> L-Arginine. Reaction R01086. No gene is listed for this step.
6) L-Arginine <=> CO2 + Ammonia. Reaction R13308. No gene is listed for this step.

## Galactofuranan biosynthesis, decaprenyl phosphate + UDP-GlcNAc (+ dTDP-Rha/UDP-Galf) => GL-5 (module M00888, partly present)
1) Decaprenol phosphate + UDP-N-acetyl-D-glucosamine <=> GlcNAc-pyrophosphoryldecaprenol. UDP-N-acetyl-D-glucosamine + Decaprenol phosphate <=> UMP + GlcNAc-pyrophosphoryldecaprenol (R12075, EC 2.7.8.35). Catalysed by UDP-GlcNAc:undecaprenyl-phosphate/decaprenyl-phosphate GlcNAc-1-phosphate transferase: K1X41_14020.
2) GlcNAc-pyrophosphoryldecaprenol + dTDP-L-rhamnose <=> Rhamnosyl-N-acetyl-glucosaminyl-decaprenyl diphosphate. Reaction R12077. No gene is listed for this step.
3) Rhamnosyl-N-acetyl-glucosaminyl-decaprenyl diphosphate + UDP-alpha-D-galactofuranose <=> Glycolipid 3. UDP-alpha-D-galactofuranose + Rhamnosyl-N-acetyl-glucosaminyl-decaprenyl diphosphate <=> UDP + Glycolipid 3 (R12078, EC 2.4.1.287). Catalysed by rhamnopyranosyl-N-acetylglucosaminyl-diphospho-decaprenol beta-1,3/1,4-galactofuranosyltransferase: K1X41_06470.
4) Glycolipid 3 <=> Glycolipid 4. UDP-alpha-D-galactofuranose + Glycolipid 3 <=> UDP + Glycolipid 4 (R12079, EC 2.4.1.287). Catalysed by rhamnopyranosyl-N-acetylglucosaminyl-diphospho-decaprenol beta-1,3/1,4-galactofuranosyltransferase: K1X41_06470.
5) Glycolipid 4 <=> Glycolipid 5. UDP-alpha-D-galactofuranose + Glycolipid 4 <=> UDP + Glycolipid 5 (R12080, EC 2.4.1.288). Catalysed by galactofuranosylgalactofuranosylrhamnosyl-N-acetylglucosaminyl-diphospho-decaprenol beta-1,5/1,6-galactofuranosyltransferase: K1X41_06305.

## Phenylalanine biosynthesis, chorismate => phenylpyruvate => phenylalanine (module M00024, partly present)
1) Chorismate <=> Prephenate (R01715, EC 5.4.99.5). Catalysed by chorismate mutase: K1X41_08115.
2) Prephenate <=> Phenylpyruvate. Prephenate <=> Phenylpyruvate + H2O + CO2 (R01373, EC 4.2.1.51). Catalysed by prephenate dehydratase: pheA (K1X41_11000).
3) Phenylpyruvate <=> L-Phenylalanine. L-Phenylalanine + 2-Oxoglutarate <=> Phenylpyruvate + L-Glutamate (R00694, EC 2.6.1.1, 2.6.1.9). Catalysed by aspartate aminotransferase: K1X41_06695; histidinol-phosphate aminotransferase: K1X41_03875, hisC, K1X41_09235.

## Tyrosine biosynthesis, chorismate => HPP => tyrosine (module M00025, partly present)
1) Chorismate <=> Prephenate. Reaction R01715 (K1X41_08115), as in step 1 of module M00024.
2) Prephenate <=> 3-(4-Hydroxyphenyl)pyruvate. Prephenate + NAD+ <=> 3-(4-Hydroxyphenyl)pyruvate + CO2 + NADH + H+ (R01728, EC 1.3.1.12). Catalysed by prephenate dehydrogenase: K1X41_05695.
3) 3-(4-Hydroxyphenyl)pyruvate <=> L-Tyrosine. L-Tyrosine + 2-Oxoglutarate <=> 3-(4-Hydroxyphenyl)pyruvate + L-Glutamate (R00734, EC 2.6.1.1, 2.6.1.9). Catalysed by aspartate aminotransferase: K1X41_06695; histidinol-phosphate aminotransferase: K1X41_03875, hisC, K1X41_09235.

## Ornithine biosynthesis, glutamate => ornithine (module M00028, partly present)
1) L-Glutamate <=> N-Acetyl-L-glutamate. Acetyl-CoA + L-Glutamate <=> CoA + N-Acetyl-L-glutamate (R00259, EC 2.3.1.1). Catalysed by amino-acid N-acetyltransferase: K1X41_13050; glutamate N-acetyltransferase / amino-acid N-acetyltransferase: argJ (K1X41_03715).
2) N-Acetyl-L-glutamate <=> N-Acetyl-L-glutamate 5-phosphate. ATP + N-Acetyl-L-glutamate <=> ADP + N-Acetyl-L-glutamate 5-phosphate (R02649, EC 2.7.2.8). Catalysed by acetylglutamate kinase: argB (K1X41_03710).
3) N-Acetyl-L-glutamate 5-phosphate <=> N-Acetyl-L-glutamate 5-semialdehyde. Reaction R03443. No gene is listed for this step.
4) N-Acetyl-L-glutamate 5-semialdehyde <=> N-Acetylornithine. Reaction R02283. No gene is listed for this step.
5) N-Acetylornithine <=> L-Ornithine. N-Acetylornithine + L-Glutamate <=> L-Ornithine + N-Acetyl-L-glutamate (R02282, EC 2.3.1.35). Catalysed by glutamate N-acetyltransferase / amino-acid N-acetyltransferase: argJ.

## Methionine degradation (module M00035, partly present)
1) L-Methionine <=> S-Adenosyl-L-methionine. Orthophosphate + Diphosphate + S-Adenosyl-L-methionine <=> ATP + L-Methionine + H2O (R00177, EC 2.5.1.6). Catalysed by S-adenosylmethionine synthetase: metK (K1X41_02620).
2) S-Adenosyl-L-methionine <=> S-Adenosyl-L-homocysteine. S-Adenosyl-L-methionine + DNA cytosine <=> S-Adenosyl-L-homocysteine + 5-Methylcytosine in DNA (R04858, EC 2.1.1.37). Catalysed by DNA (cytosine-5)-methyltransferase 1: K1X41_05920.
3) S-Adenosyl-L-homocysteine <=> L-Homocysteine. S-Adenosyl-L-homocysteine + H2O <=> Adenosine + L-Homocysteine (R00192, EC 3.13.2.1). Catalysed by adenosylhomocysteinase: K1X41_03440.
4) L-Serine + L-Homocysteine <=> L-Cystathionine. Reaction R01290. No gene is listed for this step.

## C1-unit interconversion, prokaryotes (module M00140, partly present)
1) Tetrahydrofolate <=> 5,10-Methylenetetrahydrofolate. 5,10-Methylenetetrahydrofolate + Glycine + H2O <=> Tetrahydrofolate + L-Serine (R00945, EC 2.1.2.1). Catalysed by glycine hydroxymethyltransferase: K1X41_07445, K1X41_13800.
2) 5,10-Methylenetetrahydrofolate <=> 5,10-Methenyltetrahydrofolate. 5,10-Methylenetetrahydrofolate + NADP+ <=> 5,10-Methenyltetrahydrofolate + NADPH (R01220, EC 1.5.1.5). Catalysed by methylenetetrahydrofolate dehydrogenase (NADP+) / methenyltetrahydrofolate cyclohydrolase: K1X41_07440.
3) 5,10-Methenyltetrahydrofolate <=> 10-Formyltetrahydrofolate. 5,10-Methenyltetrahydrofolate + H2O <=> 10-Formyltetrahydrofolate + H+ (R01655, EC 3.5.4.9). Catalysed by methylenetetrahydrofolate dehydrogenase (NADP+) / methenyltetrahydrofolate cyclohydrolase: K1X41_07440.
4) 10-Formyltetrahydrofolate <=> Tetrahydrofolate. Reaction R00943. No gene is listed for this step.

## NAD biosynthesis, aspartate => quinolinate => NAD (module M00115, partly present)
1) L-Aspartate <=> Iminoaspartate. Reaction R00481 or R07410 or R07407. No gene is listed for this step.
2) Iminoaspartate <=> Quinolinate. Quinolinate + 2 H2O + Orthophosphate <=> Iminoaspartate + Glycerone phosphate (R04292, EC 2.5.1.72). Catalysed by quinolinate synthase: nadA (K1X41_13630).
3) Quinolinate <=> Nicotinate D-ribonucleotide. Reaction R03348. No gene is listed for this step.
4) Nicotinate D-ribonucleotide <=> Deamino-NAD+. ATP + Nicotinate D-ribonucleotide <=> Diphosphate + Deamino-NAD+ (R03005, EC 2.7.7.18). Catalysed by nicotinate-nucleotide adenylyltransferase: nadD (K1X41_02420).
5) Deamino-NAD+ <=> NAD+. ATP + Deamino-NAD+ + Ammonia <=> AMP + Diphosphate + NAD+ (R00189, EC 6.3.1.5). Catalysed by NAD+ synthase: nadE (K1X41_02670).

## Homoprotocatechuate degradation, homoprotocatechuate => 2-oxohept-3-enedioate (module M00533, partly present)
1) 3,4-Dihydroxyphenylacetate <=> 2-Hydroxy-5-carboxymethylmuconate semialdehyde. Reaction R03303. No gene is listed for this step.
2) 2-Hydroxy-5-carboxymethylmuconate semialdehyde <=> 5-Carboxymethyl-2-hydroxymuconate. 2-Hydroxy-5-carboxymethylmuconate semialdehyde + NAD+ + H2O <=> 5-Carboxymethyl-2-hydroxymuconate + NADH + H+ (R04418, EC 1.2.1.60). Catalysed by 5-carboxymethyl-2-hydroxymuconic-semialdehyde dehydrogenase: hpaE (K1X41_14310).
3) 5-Carboxymethyl-2-hydroxymuconate <=> 5-Carboxy-2-oxohept-3-enedioate. Reaction R04379. No gene is listed for this step.
4) 5-Carboxy-2-oxohept-3-enedioate <=> 2-Hydroxyhepta-2,4-dienedioate. 5-Carboxy-2-oxohept-3-enedioate <=> 2-Hydroxyhepta-2,4-dienedioate + CO2 (R04380, EC 4.1.1.68). Catalysed by 5-oxopent-3-ene-1,2,5-tricarboxylate decarboxylase / 2-hydroxyhepta-2,4-diene-1,7-dioate isomerase: K1X41_14320.
5) 2-Hydroxyhepta-2,4-dienedioate <=> 2-Oxohept-3-enedioate. 2-Oxohept-3-enedioate <=> 2-Hydroxyhepta-2,4-dienedioate (R04134, EC 5.3.3.-). Catalysed by 5-oxopent-3-ene-1,2,5-tricarboxylate decarboxylase / 2-hydroxyhepta-2,4-diene-1,7-dioate isomerase: K1X41_14320.

## Isoleucine biosynthesis, pyruvate => 2-oxobutanoate (module M00535, partly present)
1) Pyruvate <=> (R)-2-Methylmalate. Reaction R07399. No gene is listed for this step.
2) (R)-2-Methylmalate <=> 2-Methylmaleate. (R)-2-Methylmalate <=> 2-Methylmaleate + H2O (R03896, EC 4.2.1.35). Catalysed by 3-isopropylmalate/(R)-2-methylmalate dehydratase large subunit: leuC; 3-isopropylmalate/(R)-2-methylmalate dehydratase small subunit: leuD.
3) 2-Methylmaleate <=> D-erythro-3-Methylmalate. 2-Methylmaleate + H2O <=> D-erythro-3-Methylmalate (R03898, EC 4.2.1.35). Catalysed by 3-isopropylmalate/(R)-2-methylmalate dehydratase large subunit: leuC; 3-isopropylmalate/(R)-2-methylmalate dehydratase small subunit: leuD.
4) D-erythro-3-Methylmalate <=> 2-Oxobutanoate. 2-Oxobutanoate + CO2 + NADH + H+ <=> D-erythro-3-Methylmalate + NAD+ (R00994, EC 1.1.1.85). Catalysed by 3-isopropylmalate dehydrogenase: K1X41_03015, K1X41_03225.

## Glycine cleavage system (module M00621, partly present)
1) Glycine + Lipoylprotein <=> [Protein]-S8-aminomethyldihydrolipoyllysine + CO2 (R03425, EC 1.4.4.2). Catalysed by glycine cleavage system P protein (glycine dehydrogenase): gcvP (K1X41_13785).
2) [Protein]-S8-aminomethyldihydrolipoyllysine + Tetrahydrofolate <=> Dihydrolipoylprotein + 5,10-Methylenetetrahydrofolate + Ammonia. Reaction R04125. No gene is listed for this step.
3) Dihydrolipoylprotein <=> Lipoylprotein. Dihydrolipoylprotein + NAD+ <=> Lipoylprotein + NADH + H+ (R03815, EC 1.8.1.4). Catalysed by dihydrolipoyl dehydrogenase: lpdA.
4) From the substrate of step 2: Glycine + Tetrahydrofolate <=> Ammonia + 5,10-Methylenetetrahydrofolate. Glycine + Tetrahydrofolate + NAD+ <=> 5,10-Methylenetetrahydrofolate + Ammonia + CO2 + NADH + H+ (R01221, EC 1.4.1.27). Catalysed by glycine cleavage system P protein (glycine dehydrogenase): gcvP; dihydrolipoyl dehydrogenase: lpdA; glycine cleavage system H protein: gcvH (K1X41_13795).

## Cysteine biosynthesis, methionine => cysteine (module M00609, partly present)
1) L-Methionine <=> S-Adenosyl-L-methionine. Reaction R00177 (metK), as in step 1 of module M00035.
2) S-Adenosyl-L-methionine <=> S-Adenosyl-L-homocysteine. Reaction R10404. No gene is listed for this step.
3) S-Adenosyl-L-homocysteine <=> S-Ribosyl-L-homocysteine. S-Adenosyl-L-homocysteine + H2O <=> S-Ribosyl-L-homocysteine + Adenine (R00194, EC 3.2.2.9). Catalysed by adenosylhomocysteine nucleosidase: K1X41_06150.
4) S-Ribosyl-L-homocysteine <=> L-Homocysteine. S-Ribosyl-L-homocysteine <=> (S)-4,5-Dihydroxypentane-2,3-dione + L-Homocysteine (R01291, EC 4.4.1.21). Catalysed by S-ribosylhomocysteine lyase: K1X41_06160.
5) L-Homocysteine <=> L-Cystathionine. Reaction R10305. No gene is listed for this step.
6) L-Cystathionine <=> L-Cysteine. Reaction R01001. No gene is listed for this step.

## Betaine degradation, bacteria, betaine => pyruvate (module M00975, partly present)
1) Betaine <=> N,N-Dimethylglycine. Reaction R13016. No gene is listed for this step.
2) N,N-Dimethylglycine <=> Sarcosine. Reaction R01564 or R01565 or R13028. No gene is listed for this step.
3) Sarcosine <=> Glycine. Sarcosine + H2O + Oxygen <=> Glycine + Formaldehyde + Hydrogen peroxide (R00610, EC 1.5.3.1). Catalysed by sarcosine oxidase: K1X41_06865, solA (K1X41_07960), K1X41_10745.
4) Glycine <=> L-Serine. Reaction R00945 (K1X41_07445, K1X41_13800), as in step 1 of module M00140.
5) L-Serine <=> Pyruvate. L-Serine <=> Pyruvate + Ammonia (R00220, EC 4.3.1.17). Catalysed by L-serine dehydratase: K1X41_13805.

## Polyamine biosynthesis, arginine => agmatine => putrescine => spermidine (module M00133, partly present)
1) L-Arginine <=> Agmatine. L-Arginine <=> Agmatine + CO2 (R00566, EC 4.1.1.19). Catalysed by arginine decarboxylase: K1X41_03405, K1X41_14230, K1X41_14790.
2) Agmatine <=> Putrescine. Agmatine + H2O <=> Putrescine + Urea (R01157, EC 3.5.3.11). Catalysed by agmatinase: K1X41_02310.
3) New starting compound: S-Adenosyl-L-methionine <=> S-Adenosylmethioninamine. Reaction R00178. No gene is listed for this step.
4) S-Adenosylmethioninamine + Putrescine <=> Spermidine. Reaction R01920. No gene is listed for this step.

## Proline biosynthesis, glutamate => proline (module M00015, partly present)
1) L-Glutamate <=> L-Glutamyl 5-phosphate. ATP + L-Glutamate <=> ADP + L-Glutamyl 5-phosphate (R00239, EC 2.7.2.11). Catalysed by glutamate 5-kinase: proB (K1X41_02435).
2) L-Glutamyl 5-phosphate <=> L-Glutamate 5-semialdehyde. L-Glutamate 5-semialdehyde + Orthophosphate + NADP+ <=> L-Glutamyl 5-phosphate + NADPH + H+ (R03313, EC 1.2.1.41). Catalysed by glutamate-5-semialdehyde dehydrogenase: K1X41_02430.
3) L-Glutamate 5-semialdehyde <=> (S)-1-Pyrroline-5-carboxylate. L-Glutamate 5-semialdehyde <=> (S)-1-Pyrroline-5-carboxylate + H2O (R03314). Non-enzymatic.
4) (S)-1-Pyrroline-5-carboxylate <=> L-Proline. Reaction R01251. No gene is listed for this step.

## Lipoic acid biosynthesis, plants and bacteria, octanoyl-ACP => dihydrolipoyl-E2/H (module M00881, partly present)
1) Octanoyl-[acp] <=> [Lipoyl-carrier protein E2]-N6-octanoyl-L-lysine. Reaction R12427. No gene is listed for this step.
2) [Lipoyl-carrier protein E2]-N6-octanoyl-L-lysine <=> Enzyme N6-(dihydrolipoyl)lysine. [Lipoyl-carrier protein E2]-N6-octanoyl-L-lysine + [Fe-S] cluster scaffold protein carrying a [4Fe-4S]2+ cluster + 2 S-Adenosyl-L-methionine + 2 Reduced [2Fe-2S] ferredoxin + 8 H+ <=> Enzyme N6-(dihydrolipoyl)lysine + [Fe-S] cluster scaffold protein + 2 Hydrogen sulfide + 4 Fe2+ + 2 L-Methionine + 2 5'-Deoxyadenosine + 2 Oxidized [2Fe-2S] ferredoxin (R12423, EC 2.8.1.8). Catalysed by lipoyl synthase: lipA (K1X41_03895).
3) From the substrate of step 1: Octanoyl-[acp] <=> [Glycine cleavage system H]-N6-octanoyl-L-lysine. Reaction R12428. No gene is listed for this step.
4) [Glycine cleavage system H]-N6-octanoyl-L-lysine <=> Dihydrolipoylprotein. [Glycine cleavage system H]-N6-octanoyl-L-lysine + [Fe-S] cluster scaffold protein carrying a [4Fe-4S]2+ cluster + 2 S-Adenosyl-L-methionine + 2 Reduced [2Fe-2S] ferredoxin + 8 H+ <=> Dihydrolipoylprotein + [Fe-S] cluster scaffold protein + 2 Hydrogen sulfide + 4 Fe2+ + 2 L-Methionine + 2 5'-Deoxyadenosine + 2 Oxidized [2Fe-2S] ferredoxin (R12424, EC 2.8.1.8). Catalysed by lipoyl synthase: lipA.

## Guanine ribonucleotide degradation, GMP => Urate (module M00959, partly present)
1) GMP <=> Guanosine. GMP + H2O <=> Guanosine + Orthophosphate (R01227, EC 3.1.3.5). Catalysed by 5'-nucleotidase: K1X41_09225; 5'-nucleotidase: K1X41_10940.
2) Guanosine <=> Guanine. Guanosine + Orthophosphate <=> Guanine + alpha-D-Ribose 1-phosphate (R02147, EC 2.4.2.1). Catalysed by purine-nucleoside phosphorylase: K1X41_06835.
3) Guanine <=> Xanthine. Reaction R01676. No gene is listed for this step.
4) Xanthine <=> Urate. Reaction R02103 or R02107. No gene is listed for this step.

## GDP-Man biosynthesis, Fru-6P => GDP-Man (module M01000, partly present)
1) D-Fructose 6-phosphate <=> D-Mannose 6-phosphate. D-Mannose 6-phosphate <=> D-Fructose 6-phosphate (R00772, EC 5.3.1.8). Catalysed by mannose-6-phosphate isomerase: manA (K1X41_06290).
2) D-Mannose 6-phosphate <=> D-Mannose 1-phosphate. Reaction R01818. No gene is listed for this step.
3) D-Mannose 1-phosphate <=> GDP-mannose. GTP + D-Mannose 1-phosphate <=> Diphosphate + GDP-mannose (R00885, EC 2.7.7.13). Catalysed by mannose-1-phosphate guanylyltransferase: K1X41_11270.

## Further reactions
- Acetoacetyl-[acp] <=> (3R)-3-Hydroxybutanoyl-[acyl-carrier protein]. (3R)-3-Hydroxybutanoyl-[acyl-carrier protein] + NADP+ <=> Acetoacetyl-[acp] + NADPH + H+ (R04533, EC 1.1.1.100). Catalysed by 3-oxoacyl-[acyl-carrier protein] reductase: K1X41_06180, K1X41_09565, K1X41_11195, K1X41_12440, K1X41_14675.
- Butyryl-[acp] + Malonyl-[acyl-carrier protein] <=> 3-Oxohexanoyl-[acp]. Butyryl-[acp] + Malonyl-[acyl-carrier protein] <=> 3-Oxohexanoyl-[acp] + CO2 + Acyl-carrier protein (R04952, EC 2.3.1.179). Catalysed by 3-oxoacyl-[acyl-carrier-protein] synthase II: K1X41_01070.
- 3-Oxohexanoyl-[acp] <=> (3R)-3-Hydroxyhexanoyl-[acyl-carrier protein]. (3R)-3-Hydroxyhexanoyl-[acyl-carrier protein] + NADP+ <=> 3-Oxohexanoyl-[acp] + NADPH + H+ (R04953, EC 1.1.1.100). Catalysed by 3-oxoacyl-[acyl-carrier protein] reductase: K1X41_06180, K1X41_09565, K1X41_11195, K1X41_12440, K1X41_14675.
- Hexanoyl-[acp] + Malonyl-[acyl-carrier protein] <=> 3-Oxooctanoyl-[acp]. Hexanoyl-[acp] + Malonyl-[acyl-carrier protein] <=> 3-Oxooctanoyl-[acp] + CO2 + Acyl-carrier protein (R04957, EC 2.3.1.179). Catalysed by 3-oxoacyl-[acyl-carrier-protein] synthase II: K1X41_01070.
- 3-Oxooctanoyl-[acp] <=> (3R)-3-Hydroxyoctanoyl-[acyl-carrier protein]. (3R)-3-Hydroxyoctanoyl-[acyl-carrier protein] + NADP+ <=> 3-Oxooctanoyl-[acp] + NADPH + H+ (R04536, EC 1.1.1.100). Catalysed by 3-oxoacyl-[acyl-carrier protein] reductase: K1X41_06180, K1X41_09565, K1X41_11195, K1X41_12440, K1X41_14675.
- Octanoyl-[acp] + Malonyl-[acyl-carrier protein] <=> 3-Oxodecanoyl-[acp]. Octanoyl-[acp] + Malonyl-[acyl-carrier protein] <=> 3-Oxodecanoyl-[acp] + CO2 + Acyl-carrier protein (R04960, EC 2.3.1.179). Catalysed by 3-oxoacyl-[acyl-carrier-protein] synthase II: K1X41_01070.
- 3-Oxodecanoyl-[acp] <=> (3R)-3-Hydroxydecanoyl-[acyl-carrier protein]. (3R)-3-Hydroxydecanoyl-[acyl-carrier protein] + NADP+ <=> 3-Oxodecanoyl-[acp] + NADPH (R04534, EC 1.1.1.100). Catalysed by 3-oxoacyl-[acyl-carrier protein] reductase: K1X41_06180, K1X41_09565, K1X41_11195, K1X41_12440, K1X41_14675.
- Decanoyl-[acp] + Malonyl-[acyl-carrier protein] <=> 3-Oxododecanoyl-[acp]. Decanoyl-[acp] + Malonyl-[acyl-carrier protein] <=> 3-Oxododecanoyl-[acp] + CO2 + Acyl-carrier protein (R04963, EC 2.3.1.179). Catalysed by 3-oxoacyl-[acyl-carrier-protein] synthase II: K1X41_01070.
- 3-Oxododecanoyl-[acp] <=> (3R)-3-Hydroxydodecanoyl-[acyl-carrier protein]. (3R)-3-Hydroxydodecanoyl-[acyl-carrier protein] + NADP+ <=> 3-Oxododecanoyl-[acp] + NADPH + H+ (R04964, EC 1.1.1.100). Catalysed by 3-oxoacyl-[acyl-carrier protein] reductase: K1X41_06180, K1X41_09565, K1X41_11195, K1X41_12440, K1X41_14675.
- Dodecanoyl-[acyl-carrier protein] + Malonyl-[acyl-carrier protein] <=> 3-Oxotetradecanoyl-[acp]. Dodecanoyl-[acyl-carrier protein] + Malonyl-[acyl-carrier protein] <=> 3-Oxotetradecanoyl-[acp] + CO2 + Acyl-carrier protein (R04726, EC 2.3.1.179). Catalysed by 3-oxoacyl-[acyl-carrier-protein] synthase II: K1X41_01070.
- 3-Oxotetradecanoyl-[acp] <=> (3R)-3-Hydroxytetradecanoyl-[acyl-carrier protein]. (3R)-3-Hydroxytetradecanoyl-[acyl-carrier protein] + NADP+ <=> 3-Oxotetradecanoyl-[acp] + NADPH + H+ (R04566, EC 1.1.1.100). Catalysed by 3-oxoacyl-[acyl-carrier protein] reductase: K1X41_06180, K1X41_09565, K1X41_11195, K1X41_12440, K1X41_14675.
- Tetradecanoyl-[acp] + Malonyl-[acyl-carrier protein] <=> 3-Oxohexadecanoyl-[acp]. Tetradecanoyl-[acp] + Malonyl-[acyl-carrier protein] <=> 3-Oxohexadecanoyl-[acp] + CO2 + Acyl-carrier protein (R04968, EC 2.3.1.179). Catalysed by 3-oxoacyl-[acyl-carrier-protein] synthase II: K1X41_01070.
- 3-Oxohexadecanoyl-[acp] <=> (3R)-3-Hydroxypalmitoyl-[acyl-carrier protein]. (3R)-3-Hydroxypalmitoyl-[acyl-carrier protein] + NADP+ <=> 3-Oxohexadecanoyl-[acp] + NADPH + H+ (R04543, EC 1.1.1.100). Catalysed by 3-oxoacyl-[acyl-carrier protein] reductase: K1X41_06180, K1X41_09565, K1X41_11195, K1X41_12440, K1X41_14675.
- 3-Hydroxypropionyl-CoA <=> Propenoyl-CoA. 3-Hydroxypropionyl-CoA <=> Propenoyl-CoA + H2O (R03045, EC 4.2.1.17). Catalysed by enoyl-CoA hydratase: K1X41_03725.
